One subsystem of KBase model GCF_000021645.1, a genome-scale metabolic model of Dictyoglomus turgidum DSM 6724: 3 reactions and 4 genes.
The model file names no subsystems; reactions are grouped by the subsystem or pathway that their identifiers have in BiGG, VMH, KEGG or MetaCyc, so a group may be only a fragment of its pathway.

1. D-erythrose 4-phosphate:NAD+ oxidoreductase, EC 1.2.1.72
   H2O + NAD + D-Erythrose4-phosphate -> NADH + 2 H+ + 4-Phosphoerythronate  (cytosol)
   Genes: Dtur_1562

2. O-Phospho-4-hydroxy-L-threonine phospho-lyase (adding water), EC 4.2.3.1
   H2O + 4-(Phosphonooxy)-threonine -> Phosphate + 4-Hydroxy-L-threonine  (cytosol)
   Genes: Dtur_1367

3. Pyridoxal 5-phosphate synthase
   L-Glutamine + Glyceraldehyde3-phosphate + D-Ribulose5-phosphate -> 3 H2O + Phosphate + Pyridoxal phosphate + L-Glutamate + H+  (cytosol)
   Genes: Dtur_1483 or Dtur_1484

Genes: Dtur_1562, Dtur_1367, Dtur_1483, Dtur_1484

Subsystem: Vitamin B6 metabolism